Carotenoid biosynthesis in Corynebacterium epidermidicanis
Subsystem of KBase model GCF_001021025.1, a genome-scale metabolic model of Corynebacterium epidermidicanis. It holds 3 reactions and 1 gene.
The model file names no subsystems; reactions are grouped by the subsystem or pathway that their identifiers have in BiGG, VMH, KEGG or MetaCyc, so a group may be only a fragment of its pathway.

1. Geranylgeranyl-diphosphate:geranylgeranyl-diphosphate geranylgeranyltransferase, EC 2.5.1.32, 2.5.1.99
   2 Geranylgeranyl diphosphate -> PPi + H+ + Prephytoene diphosphate  (cytosol)
   Genes: CEPID_RS08695

2. prephytoene diphosphate:geranylgeranyl-diphosphate geranylgeranyltransferase, EC 2.5.1.32
   Prephytoene diphosphate -> PPi + H+ + 15-cis-Phytoene  (cytosol)
   Genes: CEPID_RS08695

3. prephytoene diphosphate:geranylgeranyl-diphosphate geranylgeranyltransferase, EC 2.5.1.32
   Prephytoene diphosphate -> PPi + H+ + Phytoene  (cytosol)
   Genes: CEPID_RS08695